One subsystem of Lactobacillus reuteri strain 117r (Tjmoutinho/Lactobacillus), a genome-scale metabolic model of Limosilactobacillus reuteri: 3 reactions and 3 genes.
The model file names no subsystems; reactions are grouped by the subsystem or pathway that their identifiers have in BiGG, VMH, KEGG or MetaCyc, so a group may be only a fragment of its pathway.

reaction | equation | compartment | EC | gene rule | PMID
glutamate racemase | L-Glutamate <-> D-Glutamate | cytosol | 5.1.1.3 | 1598_._324_._peg_._406 or 1598_._324_._peg_._2069 | -
UDP-N-acetylmuramoyl-L-alanine:D-glutamate ligase(ADP-forming) | ATP + D-Glutamate + UDP-N-acetylmuramoyl-L-alanine -> ADP + Phosphate + H+ + UDP-N-acetylmuramoyl-L-alanyl-D-glutamate | cytosol | 6.3.2.9 | 1598_._324_._peg_._2090 | -
UDP-N-acetylmuramate:L-alanine ligase (ADP-forming) | ATP + L-Alanine + UDP-MurNAc -> ADP + Phosphate + H+ + UDP-N-acetylmuramoyl-L-alanine | cytosol | 6.3.2.8 | - | -

Genes: 1598_._324_._peg_._2090, 1598_._324_._peg_._406, 1598_._324_._peg_._2069

Subsystem: D-Glutamine and D-glutamate metabolism